One subsystem of Automatically generated from KEGG database (eljungqvist/eciGEL), a genome-scale metabolic model of an organism or community that the file does not name: 20 reactions and 8 genes.

1. 5'-deoxy-5-fluorocytidine aminohydrolase, EC 3.5.4.5
   H2O + 5'-Deoxy-5-fluorocytidine => Ammonia + 5'-Deoxy-5-fluorouridine  (cytosol)
   Genes: IB49_04245
   Note: Included by getKEGGModelForOrganism (using HMMs)

2. 5'-deoxy-5-fluorouridine:phosphate deoxy-alpha-D-ribosyltransferase, EC 2.4.2.4
   Orthophosphate + 5'-Deoxy-5-fluorouridine => 5-FU + 5-Deoxyribose-1-phosphate  (cytosol)
   Genes: IB49_03360
   Note: Included by getKEGGModelForOrganism (using HMMs)

3. 5'-deoxy-5-fluorouridine:phosphate deoxy-alpha-D-ribosyltransferase (reversible), EC 2.4.2.4
   5-FU + 5-Deoxyribose-1-phosphate => Orthophosphate + 5'-Deoxy-5-fluorouridine  (cytosol)
   Genes: IB49_03360
   Note: Included by getKEGGModelForOrganism (using HMMs)

4. 5-fluorodeoxyuridine:phosphate deoxy-alpha-D-ribosyltransferase, EC 2.4.2.4
   2-Deoxy-D-ribose 1-phosphate + 5-FU => Orthophosphate + 5-Fluorodeoxyuridine  (cytosol)
   Genes: IB49_03360
   Note: Included by getKEGGModelForOrganism (using HMMs)

5. 5-fluorodeoxyuridine:phosphate deoxy-alpha-D-ribosyltransferase (reversible), EC 2.4.2.4
   Orthophosphate + 5-Fluorodeoxyuridine => 2-Deoxy-D-ribose 1-phosphate + 5-FU  (cytosol)
   Genes: IB49_03360
   Note: Included by getKEGGModelForOrganism (using HMMs)

6. ATP:5-fluorodeoxyuridine 5'-phosphotransferase, EC 2.7.1.21
   ATP + 5-Fluorodeoxyuridine => ADP + H+ + 5-Fluorodeoxyuridine monophosphate  (cytosol)
   Genes: IB49_09450
   Note: Included by getKEGGModelForOrganism (using HMMs)

7. ATP:5-fluorouridine-diphosphate phosphotransferase, EC 2.7.4.6
   ATP + 5-Fluorouridine diphosphate => ADP + 5-Fluorouridine triphosphate  (cytosol)
   Genes: IB49_02820
   Note: Included by getKEGGModelForOrganism (using HMMs)

8. ATP:5-fluorodeoxyuridine-diphosphate phosphotransferase, EC 2.7.4.6
   ATP + 5-Fluorodeoxyuridine diphosphate => ADP + 5-Fluorodeoxyuridine triphosphate  (cytosol)
   Genes: IB49_02820
   Note: Included by getKEGGModelForOrganism (using HMMs)

9. ATP:5-fluorouridine 5'-phosphotransferase, EC 2.7.1.48
   ATP + 5-Fluorouridine => ADP + 5-Fluorouridine monophosphate  (cytosol)
   Genes: IB49_04610
   Note: Included by getKEGGModelForOrganism (using HMMs)

10. ATP:5-fluorouridine 5'-phosphotransferase (reversible), EC 2.7.1.48
   ADP + 5-Fluorouridine monophosphate => ATP + 5-Fluorouridine  (cytosol)
   Genes: IB49_04610
   Note: Included by getKEGGModelForOrganism (using HMMs)

11. 6-thioinosine 5'-monophosphate:diphosphate phospho-D-ribosyltransferase, EC 2.4.2.8
   5-Phospho-alpha-D-ribose 1-diphosphate + 6-Mercaptopurine => Diphosphate + 6-Thioinosine-5'-monophosphate  (cytosol)
   Genes: IB49_10525
   Note: Included by getKEGGModelForOrganism (using HMMs)

12. 6-thioinosine 5'-monophosphate:diphosphate phospho-D-ribosyltransferase (reversible), EC 2.4.2.8
   Diphosphate + 6-Thioinosine-5'-monophosphate => 5-Phospho-alpha-D-ribose 1-diphosphate + 6-Mercaptopurine  (cytosol)
   Genes: IB49_10525
   Note: Included by getKEGGModelForOrganism (using HMMs)

13. 6-methylthiopurine 5'-monophosphate ribonucleotide:diphosphate phospho-D-ribosyltransferase, EC 2.4.2.8
   5-Phospho-alpha-D-ribose 1-diphosphate + 6-Methylmercaptopurine => Diphosphate + 6-Methylthiopurine 5'-monophosphate ribonucleotide  (cytosol)
   Genes: IB49_10525
   Note: Included by getKEGGModelForOrganism (using HMMs)

14. 6-methylthiopurine 5'-monophosphate ribonucleotide:diphosphate phospho-D-ribosyltransferase (reversible), EC 2.4.2.8
   Diphosphate + 6-Methylthiopurine 5'-monophosphate ribonucleotide => 5-Phospho-alpha-D-ribose 1-diphosphate + 6-Methylmercaptopurine  (cytosol)
   Genes: IB49_10525
   Note: Included by getKEGGModelForOrganism (using HMMs)

15. 6-thioguanosine monophosphate:diphosphate phospho-D-ribosyltransferase, EC 2.4.2.8
   3 H+ + 5-Phospho-alpha-D-ribose 1-diphosphate + Thioguanine => Diphosphate + 6-Thioguanosine monophosphate  (cytosol)
   Genes: IB49_10525
   Note: Included by getKEGGModelForOrganism (using HMMs)

16. 6-thioxanthine 5'-monophosphate:L-glutamine amido-ligase (AMP-forming) (reversible), EC 6.3.5.2
   Diphosphate + AMP + L-Glutamate + 6-Thioguanosine monophosphate => H2O + ATP + L-Glutamine + 6-Thioxanthine 5'-monophosphate  (cytosol)
   Genes: IB49_11635
   Note: Included by getKEGGModelForOrganism (using HMMs)

17. 6-thioxanthine 5'-monophosphate:L-glutamine amido-ligase (AMP-forming), EC 6.3.5.2
   H2O + ATP + L-Glutamine + 6-Thioxanthine 5'-monophosphate => Diphosphate + AMP + L-Glutamate + 6-Thioguanosine monophosphate  (cytosol)
   Genes: IB49_11635
   Note: Included by getKEGGModelForOrganism (using HMMs)

18. 6-thioguanosine monophosphate:diphosphate phospho-D-ribosyltransferase (reversible), EC 2.4.2.8
   Diphosphate + 6-Thioguanosine monophosphate => 3 H+ + 5-Phospho-alpha-D-ribose 1-diphosphate + Thioguanine  (cytosol)
   Genes: IB49_10525
   Note: Included by getKEGGModelForOrganism (using HMMs)

19. 6-thioinosine 5'-monophosphate:NAD+ oxidoreductase (reversible), EC 1.1.1.205
   NADH + H+ + 6-Thioxanthine 5'-monophosphate => H2O + NAD+ + 6-Thioinosine-5'-monophosphate  (cytosol)
   Genes: IB49_10215
   Note: Included by getKEGGModelForOrganism (using HMMs)

20. 6-thioinosine 5'-monophosphate:NAD+ oxidoreductase, EC 1.1.1.205
   H2O + NAD+ + 6-Thioinosine-5'-monophosphate => NADH + H+ + 6-Thioxanthine 5'-monophosphate  (cytosol)
   Genes: IB49_10215
   Note: Included by getKEGGModelForOrganism (using HMMs)

Subsystem: Drug metabolism - other enzymes